Pathway: Metabolic pathways - Burkholderia pseudomallei 668 (part 7 of 11)
KEGG pathway bpd01100
Organism: Burkholderia pseudomallei 668 (Prokaryotes > Bacteria > Betaproteobacteria > Burkholderia)
Derived from the reference map by orthology, which does not show that the pathway is active here.

Further reactions
* trans,trans-Farnesyl diphosphate <=> Presqualene diphosphate. 2 trans,trans-Farnesyl diphosphate <=> Diphosphate + Presqualene diphosphate (R00702, EC 2.5.1.21). Catalysed by farnesyl-diphosphate farnesyltransferase: BURPS668_A0418.
* Presqualene diphosphate <=> Squalene. Presqualene diphosphate + NADPH + H+ <=> Diphosphate + Squalene + NADP+ (R02872, EC 2.5.1.21). Catalysed by farnesyl-diphosphate farnesyltransferase: BURPS668_A0418.
* 2-Hydroxymuconate <=> gamma-Oxalocrotonate (R03966, EC 5.3.2.6). Catalysed by 4-oxalocrotonate tautomerase: BURPS668_A2571.
* 4-Hydroxy-2-oxopentanoate <=> Pyruvate + Acetaldehyde. Acetaldehyde + Pyruvate <=> 4-Hydroxy-2-oxopentanoate (R00750, EC 4.1.3.39). Catalysed by 4-hydroxy 2-oxovalerate aldolase: mhpE (BURPS668_A2590).
* Acetaldehyde <=> Acetyl-CoA. Acetaldehyde + CoA + NAD+ <=> Acetyl-CoA + NADH + H+ (R00228, EC 1.2.1.10). Catalysed by acetaldehyde dehydrogenase: BURPS668_A2591.
* 2-Hydroxy-5-methyl-cis,cis-muconate <=> 2-Oxo-5-methyl-cis-muconate (R05389, EC 5.3.2.6). Catalysed by 4-oxalocrotonate tautomerase: BURPS668_A2571.
* 3-Oxo-OPC8-CoA <=> OPC6-CoA. OPC6-CoA + Acetyl-CoA <=> CoA + 3-Oxo-OPC8-CoA (R07891, EC 2.3.1.16). Catalysed by acetyl-CoA acyltransferase: BURPS668_0682.
* 3-Oxo-OPC6-CoA <=> OPC4-CoA. OPC4-CoA + Acetyl-CoA <=> CoA + 3-Oxo-OPC6-CoA (R07895, EC 2.3.1.16). Catalysed by acetyl-CoA acyltransferase: BURPS668_0682.
* 3-Oxo-OPC4-CoA <=> (+)-7-Isojasmonic acid CoA. (+)-7-Isojasmonic acid CoA + Acetyl-CoA <=> CoA + 3-Oxo-OPC4-CoA (R07899, EC 2.3.1.16). Catalysed by acetyl-CoA acyltransferase: BURPS668_0682.
* Acetoacetyl-CoA <=> (R)-3-Hydroxybutanoyl-CoA. (R)-3-Hydroxybutanoyl-CoA + NADP+ <=> Acetoacetyl-CoA + NADPH + H+ (R01977, EC 1.1.1.36). Catalysed by acetoacetyl-CoA reductase: phbB (BURPS668_2164), phbB (BURPS668_A2744).
* 2-Oxoglutarate <=> L-Glutamate. L-Glutamate + NADP+ + H2O <=> 2-Oxoglutarate + Ammonia + NADPH + H+ (R00248, EC 1.4.1.13, 1.4.1.3). Catalysed by glutamate dehydrogenase (NAD(P)+): BURPS668_3397; glutamate synthase (NADPH) large chain: gltB (BURPS668_3690); glutamate synthase (NADPH) small chain: gltD (BURPS668_3689).
* D-Erythrose 4-phosphate + Glycerone phosphate <=> Sedoheptulose 1,7-bisphosphate. Sedoheptulose 1,7-bisphosphate <=> Glycerone phosphate + D-Erythrose 4-phosphate (R01829, EC 4.1.2.13). Catalysed by fructose-bisphosphate aldolase, class II: fba.
* 5'-Methylthioadenosine <=> 5-Methylthio-D-ribose. 5'-Methylthioadenosine + H2O <=> Adenine + 5-Methylthio-D-ribose (R01401, EC 3.2.2.9). Catalysed by adenosylhomocysteine nucleosidase: mtnN (BURPS668_1671).
* 5'-Methylthioadenosine <=> S-Methyl-5-thio-D-ribose 1-phosphate. 5'-Methylthioadenosine + Orthophosphate <=> Adenine + S-Methyl-5-thio-D-ribose 1-phosphate (R01402, EC 2.4.2.28). Catalysed by purine-nucleoside/S-methyl-5'-thioadenosine phosphorylase / adenosine deaminase: BURPS668_2167.
* 4-Methylthio-2-oxobutanoic acid <=> L-Methionine. 4-Methylthio-2-oxobutanoic acid + L-Glutamate <=> L-Methionine + 2-Oxoglutarate (R07396, EC 2.6.1.57). Catalysed by aromatic-amino-acid transaminase: tyrB-2, tyrB.
* Geranylgeranyl diphosphate <=> Prephytoene diphosphate. 2 Geranylgeranyl diphosphate <=> Diphosphate + Prephytoene diphosphate (R02065, EC 2.5.1.32). Catalysed by 15-cis-phytoene synthase: BURPS668_2347.
* Prephytoene diphosphate <=> 15-cis-Phytoene. Prephytoene diphosphate <=> Diphosphate + 15-cis-Phytoene (R04218, EC 2.5.1.32). Catalysed by 15-cis-phytoene synthase: BURPS668_2347.
* trans-Anhydromevalonate 5-phosphate <=> Isopentenyl phosphate. trans-Anhydromevalonate 5-phosphate <=> Isopentenyl phosphate + CO2 (R12895, EC 4.1.1.126). Catalysed by flavin prenyltransferase: ubiX.
* 5-Methylphenazine-1-carboxylate <=> Pyocyanine. 5-Methylphenazine-1-carboxylate + NADH + Oxygen <=> Pyocyanine + NAD+ + CO2 + H2O (R11346, EC 1.14.13.218). Catalysed by 5-methylphenazine-1-carboxylate 1-monooxygenase: BURPS668_A2974.
* 5-Oxopentanoate <=> Glutarate. 5-Oxopentanoate + NAD+ + H2O <=> Glutarate + NADH + H+ (R02401, EC 1.2.1.20). Catalysed by succinate-semialdehyde dehydrogenase / glutarate-semialdehyde dehydrogenase: BURPS668_A0492.
* Glutarate <=> Glutaryl-CoA. Glutarate + Succinyl-CoA <=> Glutaryl-CoA + Succinate (R13035, EC 2.8.3.-). Catalysed by glutaryl-CoA transferase: BURPS668_1635.
* Glutaryl-CoA <=> Crotonoyl-CoA. Glutaryl-CoA + Electron-transferring flavoprotein <=> Crotonoyl-CoA + Reduced electron-transferring flavoprotein + CO2 (R02488, EC 1.3.8.6). Catalysed by glutaryl-CoA dehydrogenase: BURPS668_3185.
* Chorismate <=> Isochorismate (R01717, EC 5.4.4.2). Catalysed by salicylate biosynthesis isochorismate synthase: pchA (BURPS668_A0871).
* D-Lysine <=> 6-Amino-2-oxohexanoate (R13034). Catalysed by D-lysine oxidase: BURPS668_A0860.
* Delta1-Piperideine-2-carboxylate <=> L-Pipecolate. L-Pipecolate + NADP+ <=> Delta1-Piperideine-2-carboxylate + NADPH + H+ (R02203, EC 1.5.1.1, 1.5.1.21). Catalysed by delta1-piperideine-2-carboxylate reductase: BURPS668_A0565; 1-piperideine-2-carboxylate/1-pyrroline-2-carboxylate reductase [NAD(P)H]: BURPS668_A1371.
* L-2-Aminoadipate 6-semialdehyde <=> L-2-Aminoadipate (R13037). Catalysed by L-aminoadipate-semialdehyde dehydrogenase: BURPS668_A2080.
* L-2-Aminoadipate <=> 2-Oxoadipate. L-2-Aminoadipate + 2-Oxoglutarate <=> 2-Oxoadipate + L-Glutamate (R01939, EC 2.6.1.39). Catalysed by 2-aminoadipate transaminase: BURPS668_1154, BURPS668_A2081.
* Hydroxypyruvate <=> D-Glycerate. D-Glycerate + NAD+ <=> Hydroxypyruvate + NADH + H+ (R01388, EC 1.1.1.81). Catalysed by glyoxylate/hydroxypyruvate/2-ketogluconate reductase: tkrA (BURPS668_2094), BURPS668_2809; glyoxylate/hydroxypyruvate reductase: ghrA (BURPS668_0354).
* D-Glycerate <=> 2-Phospho-D-glycerate. D-Glycerate + ATP <=> 2-Phospho-D-glycerate + ADP (R08572, EC 2.7.1.165). Catalysed by glycerate 2-kinase: glxK (BURPS668_2327), glxK (BURPS668_A0262).
* 2-Phosphoglycolate <=> Glycolate. 2-Phosphoglycolate + H2O <=> Glycolate + Orthophosphate (R01334, EC 3.1.3.18). Catalysed by phosphoglycolate phosphatase: BURPS668_2800, gph (BURPS668_3555).
* Glycolate + Oxygen <=> Glyoxylate + Hydrogen peroxide (R00475, EC 1.1.3.15). Catalysed by glycolate dehydrogenase FAD-linked subunit: BURPS668_3296; glycolate dehydrogenase FAD-binding subunit: glcE (BURPS668_3297); glycolate dehydrogenase iron-sulfur subunit: glcF (BURPS668_3298).
* Glyoxylate + L-Glutamate <=> 2-Oxoglutarate + Glycine. Glycine + 2-Oxoglutarate <=> Glyoxylate + L-Glutamate (R00372, EC 2.6.1.-). Catalysed by 2-aminoadipate transaminase: BURPS668_1154, BURPS668_A2081.
* Glyoxylate <=> Glycine. L-Alanine + Glyoxylate <=> Pyruvate + Glycine (R00369, EC 2.6.1.-). Catalysed by 2-aminoadipate transaminase: BURPS668_1154, BURPS668_A2081.
* Hydroxypyruvate <=> D-Glycerate. D-Glycerate + NADP+ <=> Hydroxypyruvate + NADPH + H+ (R01392, EC 1.1.1.79, 1.1.1.81). Catalysed by glyoxylate/hydroxypyruvate/2-ketogluconate reductase: tkrA, BURPS668_2809; glyoxylate/hydroxypyruvate reductase: ghrA.
* D-Ribulose 1-phosphate <=> Glycerone phosphate. D-Ribulose 1-phosphate <=> Glycerone phosphate + Glycolaldehyde (R12696, EC 4.1.2.17). Catalysed by L-fuculose-phosphate aldolase: BURPS668_1000.
* Demethylmenaquinol <=> Menaquinol. Demethylmenaquinol + S-Adenosyl-L-methionine <=> Menaquinol + S-Adenosyl-L-homocysteine (R09736, EC 2.1.1.163). Catalysed by demethylmenaquinone methyltransferase / 2-methoxy-6-polyprenyl-1,4-benzoquinol methylase: ubiE.
* Xylitol <=> D-Xylulose. Xylitol + NAD+ <=> D-Xylulose + NADH + H+ (R01896, EC 1.1.1.9). Catalysed by D-xylulose reductase: BURPS668_A1742.
* D-Xylulose <=> D-Xylulose 5-phosphate. ATP + D-Xylulose <=> ADP + D-Xylulose 5-phosphate (R01639, EC 2.7.1.17). Catalysed by xylulokinase: BURPS668_0859, xylB (BURPS668_0884), xylB (BURPS668_A1745), BURPS668_A2920.
* trans-Cinnamate <=> cis-3-(3-Carboxyethenyl)-3,5-cyclohexadiene-1,2-diol. trans-Cinnamate + Oxygen + NADH + H+ <=> cis-3-(3-Carboxyethenyl)-3,5-cyclohexadiene-1,2-diol + NAD+ (R06783, EC 1.14.12.19). Catalysed by 3-phenylpropionate/trans-cinnamate dioxygenase ferredoxin reductase component: BURPS668_A1317; 3-phenylpropionate/trans-cinnamate dioxygenase ferredoxin component: BURPS668_A1305.
* trans-3-Hydroxycinnamate <=> trans-2,3-Dihydroxycinnamate. trans-3-Hydroxycinnamate + Oxygen + NADH + H+ <=> trans-2,3-Dihydroxycinnamate + H2O + NAD+ (R06787, EC 1.14.13.127). Catalysed by 3-(3-hydroxy-phenyl)propionate hydroxylase: BURPS668_3177.
* p-Tolualdehyde <=> Toluate. p-Tolualdehyde + NADP+ + H2O <=> Toluate + NADPH + H+ (R05289, EC 1.2.1.28). Catalysed by benzaldehyde dehydrogenase (NAD): BURPS668_0888.
* 2-Methylbenzaldehyde <=> o-Toluate. 2-Methylbenzaldehyde + NADP+ + H2O <=> o-Toluate + NADPH + H+ (R05663, EC 1.2.1.28). Catalysed by benzaldehyde dehydrogenase (NAD): BURPS668_0888.
* 3-Methylbenzaldehyde <=> m-Methylbenzoate. 3-Methylbenzaldehyde + NADP+ + H2O <=> m-Methylbenzoate + NADPH + H+ (R05664, EC 1.2.1.28). Catalysed by benzaldehyde dehydrogenase (NAD): BURPS668_0888.
* Tetracycline <=> Chlortetracycline. Tetracycline + FADH2 + Cl- + Oxygen + H+ <=> Chlortetracycline + FAD + 2 H2O (R11478, EC 1.14.19.49). Catalysed by tetracycline 7-halogenase / FADH2 O2-dependent halogenase: BURPS668_A1482, BURPS668_A2887.
* Isopenicillin N <=> Penicillin N (R04147, EC 5.1.1.17). Catalysed by isopenicillin-N epimerase: BURPS668_A1215.
* Pyruvate <=> L-Alanine. L-Alanine + 2-Oxoglutarate <=> Pyruvate + L-Glutamate (R00258, EC 2.6.1.2). Catalysed by alanine-synthesizing transaminase: BURPS668_2233.
* N-Acetyl-L-citrulline <=> L-Citrulline. N-Acetyl-L-citrulline + H2O <=> Acetate + L-Citrulline (R09107, EC 3.5.1.16). Catalysed by acetylornithine deacetylase: argE.
* Anthraniloyl-CoA <=> 2-Methylquinolin-4-ol. Anthraniloyl-CoA + 2 Malonyl-CoA <=> 2-Methylquinolin-4-ol + 3 CO2 + 3 CoA (R12049, EC 2.3.1.-). Catalysed by acyl carrier protein: acpP (BURPS668_2789), BURPS668_3876.
* Indoleglycerol phosphate <=> Indole. Indoleglycerol phosphate <=> Indole + D-Glyceraldehyde 3-phosphate (R02340, EC 4.2.1.20). Catalysed by tryptophan synthase alpha chain: trpA; tryptophan synthase beta chain: trpB.
* Acetate <=> Acetyl-CoA. ATP + Acetate + CoA <=> AMP + Diphosphate + Acetyl-CoA (R00235, EC 6.2.1.1). Catalysed by acetyl-CoA synthetase: BURPS668_1509, acsA (BURPS668_A0628), BURPS668_A0919.
* L-Gulonate <=> L-Gulono-1,4-lactone. L-Gulono-1,4-lactone + H2O <=> L-Gulonate (R02933, EC 3.1.1.17). Catalysed by gluconolactonase: BURPS668_A0058.
* 5,10-Methylenetetrahydrofolate <=> 5-Methyltetrahydrofolate. 5-Methyltetrahydrofolate + NAD+ <=> 5,10-Methylenetetrahydrofolate + NADH + H+ (R07168, EC 1.5.1.54). Catalysed by methylenetetrahydrofolate reductase (NADH): metF (BURPS668_3836).
* L-4-Hydroxyphenylglycine + L-Arginine + L-Serine <=> Nocardicin G. 5 ATP + 3 L-4-Hydroxyphenylglycine + L-Arginine + L-Serine + H2O <=> 5 AMP + 5 Diphosphate + Nocardicin G + L-4-Hydroxyphenylglycyl-L-arginine (R10880). Catalysed by MbtH protein: BURPS668_1918, mbtH (BURPS668_A1793).
* 5-Aminopentanal <=> 5-Aminopentanoate. 5-Aminopentanal + NAD+ + H2O <=> 5-Aminopentanoate + NADH + H+ (R12215, EC 1.2.1.19). Catalysed by aminobutyraldehyde dehydrogenase: BURPS668_A0531.
* Phosphoenolpyruvate <=> 3-Phosphonopyruvate (R00661, EC 5.4.2.9). Catalysed by phosphoenolpyruvate phosphomutase: BURPS668_A0780, BURPS668_A0910.
* 3-Phosphonopyruvate <=> Phosphonoacetaldehyde. 3-Phosphonopyruvate <=> Phosphonoacetaldehyde + CO2 (R04053, EC 4.1.1.82). Catalysed by phosphonopyruvate decarboxylase: aepY_2 (BURPS668_A0779), aepY_1 (BURPS668_A0909).
* Thiamin monophosphate <=> Thiamine. Thiamin monophosphate + H2O <=> Thiamine + Orthophosphate (R02135, EC 3.1.3.1, 3.1.3.100). Catalysed by alkaline phosphatase: BURPS668_0384, BURPS668_0385; ribosome biogenesis GTPase / thiamine phosphate phosphatase: rsgA (BURPS668_2850).
* 2-trans,6-trans-Farnesal <=> Farnesoic acid. 2-trans,6-trans-Farnesal + NAD+ + H2O <=> Farnesoic acid + NADH + H+ (R08146, EC 1.2.1.3). Catalysed by aldehyde dehydrogenase (NAD+): BURPS668_1077, BURPS668_2129.
* 3-Ureidopropionate <=> beta-Alanine. 3-Ureidopropionate + H2O <=> beta-Alanine + CO2 + Ammonia (R00905, EC 3.5.1.6). Catalysed by beta-ureidopropionase / N-carbamoyl-L-amino-acid hydrolase: amaB_2 (BURPS668_1147).
* (R)-3-Ureidoisobutyrate <=> (R)-3-Amino-2-methylpropanoate. (R)-3-Ureidoisobutyrate + H2O <=> (R)-3-Amino-2-methylpropanoate + CO2 + Ammonia (R04666, EC 3.5.1.6). Catalysed by beta-ureidopropionase / N-carbamoyl-L-amino-acid hydrolase: amaB_2.
* L-Threonine <=> 2-Oxobutanoate. L-Threonine <=> 2-Oxobutanoate + Ammonia (R00996, EC 4.3.1.19). Catalysed by threonine dehydratase: ilvA, BURPS668_2364.
* (Gal)1 (GlcNAc)2 (S)1 <=> (Gal)1 (GlcNAc)1 (S)1. G13074 + H2O <=> G01391 + N-Acetyl-D-glucosamine (R07809, EC 3.2.1.52). Catalysed by hexosaminidase: BURPS668_0540.
* (Gal)1 (GlcNAc)2 (S)2 <=> (Gal)1 (GlcNAc)1 (S)1. G13073 + H2O <=> G01391 + N-Acetyl-D-glucosamine 6-sulfate (R07810, EC 3.2.1.52). Catalysed by hexosaminidase: BURPS668_0540.
* S-Adenosyl-L-homocysteine <=> S-Ribosyl-L-homocysteine. S-Adenosyl-L-homocysteine + H2O <=> S-Ribosyl-L-homocysteine + Adenine (R00194, EC 3.2.2.9). Catalysed by adenosylhomocysteine nucleosidase: mtnN.
* 7,8-Dihydroneopterin 3'-triphosphate <=> 6-Pyruvoyltetrahydropterin. 7,8-Dihydroneopterin 3'-triphosphate <=> 6-Pyruvoyltetrahydropterin + Triphosphate (R04286, EC 4.2.3.12). Catalysed by 6-pyruvoyltetrahydropterin/6-carboxytetrahydropterin synthase: BURPS668_0163.
* Ammonia <=> L-Glutamine. ATP + L-Glutamate + Ammonia <=> ADP + Orthophosphate + L-Glutamine (R00253, EC 6.3.1.2). Catalysed by glutamine synthetase: glnA (BURPS668_2634), BURPS668_2654, BURPS668_A0728.
* (2R)-3-Sulfolactate <=> 3-Sulfopyruvate. (2R)-3-Sulfolactate + NAD+ <=> 3-Sulfopyruvate + NADH + H+ (R07136, EC 1.1.1.37). Catalysed by malate dehydrogenase: BURPS668_A2474.
* L-Aspartate 4-semialdehyde <=> L-2,4-Diaminobutanoate. L-Glutamate + L-Aspartate 4-semialdehyde <=> 2-Oxoglutarate + L-2,4-Diaminobutanoate (R06977, EC 2.6.1.76). Catalysed by diaminobutyrate-2-oxoglutarate transaminase: dat (BURPS668_0514), BURPS668_A2296.
* 3-Oxopropanoate <=> Acetyl-CoA. 3-Oxopropanoate + CoA + NAD+ <=> Acetyl-CoA + CO2 + NADH + H+ (R00705, EC 1.2.1.18, 1.2.1.27). Catalysed by malonate-semialdehyde dehydrogenase (acetylating) / methylmalonate-semialdehyde dehydrogenase: mmsA_1 (BURPS668_3996), mmsA_2 (BURPS668_A0920), mmsA_3 (BURPS668_A1097).
* 3-Oxopropanoate <=> Acetyl-CoA. 3-Oxopropanoate + CoA + NADP+ <=> Acetyl-CoA + CO2 + NADPH + H+ (R00706, EC 1.2.1.18). Catalysed by malonate-semialdehyde dehydrogenase (acetylating) / methylmalonate-semialdehyde dehydrogenase: mmsA_1, mmsA_2, mmsA_3.
* D-Altronate <=> 2-Dehydro-3-deoxy-D-gluconate. D-Altronate <=> 2-Dehydro-3-deoxy-D-gluconate + H2O (R01540, EC 4.2.1.7). Catalysed by altronate dehydratase large subunit: BURPS668_A1156.
* 3-Aminopropanal <=> beta-Alanine. 3-Aminopropanal + NAD+ + H2O <=> beta-Alanine + NADH + H+ (R00904, EC 1.2.1.3). Catalysed by aldehyde dehydrogenase (NAD+): BURPS668_1077, BURPS668_2129.
* 8-Amino-7-(carboxyamino)nonanoate <=> Dethiobiotin. 8-Amino-7-(carboxyamino)nonanoate + ATP <=> Dethiobiotin + ADP + Orthophosphate (R12934, EC 6.3.3.3). Catalysed by dethiobiotin synthetase: bioD.
* L-Histidine <=> Hercynine. L-Histidine + 3 S-Adenosyl-L-methionine + H+ <=> Hercynine + 3 S-Adenosyl-L-homocysteine (R01169, EC 2.1.1.44). Catalysed by L-histidine Nalpha-methyltransferase: BURPS668_A1051.
* 1D-myo-Inositol 3-phosphate <=> myo-Inositol. 1D-myo-Inositol 3-phosphate + H2O <=> myo-Inositol + Orthophosphate (R01187, EC 3.1.3.25). Catalysed by myo-inositol-1(or 4)-monophosphatase: BURPS668_2553.
* Glycerone <=> Glycerone phosphate. ATP + Glycerone <=> ADP + Glycerone phosphate (R01011, EC 2.7.1.29). Catalysed by triose/dihydroxyacetone kinase / FAD-AMP lyase (cyclizing): BURPS668_2053.
* N4-Acetylaminobutanal <=> 4-Acetamidobutanoate. N4-Acetylaminobutanal + NAD+ + H2O <=> 4-Acetamidobutanoate + NADH + H+ (R05050, EC 1.2.1.3). Catalysed by aldehyde dehydrogenase (NAD+): BURPS668_1077, BURPS668_2129.
* L-Tyrosine <=> 3,4-Dihydroxy-L-phenylalanine. L-Tyrosine + Oxygen <=> 3,4-Dihydroxy-L-phenylalanine + H2O (R00731, EC 1.14.18.1). Catalysed by tyrosinase: BURPS668_A2490.
* (S)-Malate <=> Pyruvate + CO2. (S)-Malate + NADP+ <=> Pyruvate + CO2 + NADPH + H+ (R00216, EC 1.1.1.40). Catalysed by malate dehydrogenase (oxaloacetate-decarboxylating)(NADP+): BURPS668_3439, maeB (BURPS668_3788).
* 1-Acyl-sn-glycerol 3-phosphate <=> Phosphatidate. Phosphatidate + CoA <=> 1-Acyl-sn-glycerol 3-phosphate + Acyl-CoA (R02241, EC 2.3.1.51). Catalysed by 1-acyl-sn-glycerol-3-phosphate acyltransferase: BURPS668_0699, BURPS668_3107.
* (S)-1-Pyrroline-5-carboxylate <=> L-Proline. L-Proline + NAD+ <=> (S)-1-Pyrroline-5-carboxylate + NADH + H+ (R01248, EC 1.5.1.2). Catalysed by pyrroline-5-carboxylate reductase: proC.
* Prephenate <=> L-Arogenate. Oxaloacetate + L-Arogenate <=> L-Aspartate + Prephenate (R01731, EC 2.6.1.57). Catalysed by aromatic-amino-acid transaminase: tyrB-2, tyrB.
* Benzaldehyde <=> Benzoate. Benzaldehyde + NAD+ + H2O <=> Benzoate + NADH + H+ (R01419, EC 1.2.1.28). Catalysed by benzaldehyde dehydrogenase (NAD): BURPS668_0888.
* L-Arogenate <=> L-Phenylalanine. L-Arogenate <=> L-Phenylalanine + H2O + CO2 (R00691, EC 4.2.1.51, 4.2.1.91). Catalysed by cyclohexadienyl dehydratase: pheC; chorismate mutase / prephenate dehydratase: pheA.
* UDP-glucuronate <=> UDP-D-xylose. UDP-glucuronate <=> UDP-D-xylose + CO2 (R01384, EC 4.1.1.35). Catalysed by UDP-glucuronate decarboxylase: BURPS668_A3158.
* N-Acylsphingosine <=> Glucosylceramide. UDP-glucose + N-Acylsphingosine <=> UDP + Glucosylceramide (R01497, EC 2.4.1.80). Catalysed by ceramide glucosyltransferase: BURPS668_0294, BURPS668_2738.
* Sphingosine 1-phosphate <=> Ethanolamine phosphate. Sphingosine 1-phosphate <=> Ethanolamine phosphate + Hexadecenal (R06516, EC 4.1.2.27). Catalysed by sphinganine-1-phosphate aldolase: BURPS668_A2912, BURPS668_A2918.
* Nitrate <=> Nitrite. Nitrate + Hydroquinone <=> Nitrite + Quinone + H2O (R09497, EC 1.7.5.1). Catalysed by nitrate reductase / nitrite oxidoreductase, alpha subunit: narG; nitrate reductase / nitrite oxidoreductase, beta subunit: narH; nitrate reductase gamma subunit: narI.
* Starch <=> D-Glucose 1-phosphate. Starch + Orthophosphate <=> Amylose + D-Glucose 1-phosphate (R02111, EC 2.4.1.1). Catalysed by 4-alpha-glucanotransferase: malQ (BURPS668_1540).
* D-Glucose 1-phosphate <=> D-Glucose 6-phosphate (R08639, EC 5.4.2.2). Catalysed by phosphomannomutase / phosphoglucomutase: BURPS668_3083.
* Thiosulfate <=> Tetrathionate. 2 Thiosulfate + 2 Ferricytochrome c <=> Tetrathionate + 2 Ferrocytochrome c (R00029, EC 1.8.2.2). Catalysed by thiosulfate dehydrogenase: BURPS668_A2484.
* UDP-N-acetyl-alpha-D-glucosamine <=> UDP-N-acetyl-D-mannosamine (R00420, EC 5.1.3.14). Catalysed by UDP-N-acetylglucosamine 2-epimerase (non-hydrolysing): BURPS668_A2901.
* Hexadecanoic acid <=> Palmitoyl-CoA. ATP + Hexadecanoic acid + CoA <=> AMP + Palmitoyl-CoA + Diphosphate (R01280, EC 6.2.1.3). Catalysed by long-chain-fatty-acid---CoA ligase: BURPS668_0912, fadD (BURPS668_1782), fadD (BURPS668_3537), BURPS668_A2935.
* Ubiquinone + NADH + H+ => Ubiquinol + NAD+. Ubiquinone + NADH + H+ + 4 H+ <=> Ubiquinol + NAD+ + 4 H+ (R11945, EC 7.1.1.2). Catalysed by NADH-quinone oxidoreductase subunit A: nuoA (BURPS668_1290); NADH-quinone oxidoreductase subunit B: nuoB (BURPS668_1291), BURPS668_3570; NADH-quinone oxidoreductase subunit C: nuoC (BURPS668_1292); NADH-quinone oxidoreductase subunit D: nuoD (BURPS668_1293); NADH-quinone oxidoreductase subunit E: nuoE (BURPS668_1294); NADH-quinone oxidoreductase subunit F: nuoF (BURPS668_1295); NADH-quinone oxidoreductase subunit G: nuoG (BURPS668_1296); NADH-quinone oxidoreductase subunit H: nuoH (BURPS668_1297); NADH-quinone oxidoreductase subunit I: nuoI (BURPS668_1298); NADH-quinone oxidoreductase subunit J: nuoJ (BURPS668_1299); NADH-quinone oxidoreductase subunit K: nuoK (BURPS668_1300); NADH-quinone oxidoreductase subunit L: nuoL (BURPS668_1301); NADH-quinone oxidoreductase subunit M: nuoM (BURPS668_1302); NADH-quinone oxidoreductase subunit N: nuoN (BURPS668_1303).
* D-Ribose 5-phosphate <=> 5-Phospho-alpha-D-ribose 1-diphosphate. ATP + D-Ribose 5-phosphate <=> AMP + 5-Phospho-alpha-D-ribose 1-diphosphate (R01049, EC 2.7.6.1). Catalysed by ribose-phosphate pyrophosphokinase: prs (BURPS668_0569).
* 2-Oxoadipate <=> Glutaryl-CoA. 2-Oxoadipate + CoA + NAD+ <=> Glutaryl-CoA + CO2 + NADH + H+ (R01933, EC 1.2.1.-). Catalysed by dihydrolipoyl dehydrogenase: lpdA; 2-oxoglutarate dehydrogenase E2 component (dihydrolipoamide succinyltransferase): sucB.
* 3-Dehydroshikimate <=> 3,4-Dihydroxybenzoate. 3-Dehydroshikimate <=> 3,4-Dihydroxybenzoate + H2O (R01627, EC 4.2.1.118). Catalysed by 3-dehydroshikimate dehydratase: BURPS668_A0577.
* Malonyl-[acyl-carrier protein] + Hexadecanoyl-[acp] <=> 3-Oxostearoyl-[acp]. Hexadecanoyl-[acp] + Malonyl-[acyl-carrier protein] <=> 3-Oxostearoyl-[acp] + Acyl-carrier protein + CO2 (R07762, EC 2.3.1.179). Catalysed by 3-oxoacyl-[acyl-carrier-protein] synthase II: fabF.
* 3-Oxostearoyl-[acp] <=> (3R)-3-Hydroxyoctadecanoyl-[acyl-carrier protein]. 3-Oxostearoyl-[acp] + NADPH + H+ <=> (3R)-3-Hydroxyoctadecanoyl-[acyl-carrier protein] + NADP+ (R07763, EC 1.1.1.100). Catalysed by 3-oxoacyl-[acyl-carrier protein] reductase: BURPS668_1076, BURPS668_1234, fabG, BURPS668_A1271, BURPS668_A1775.
* (3R)-3-Hydroxyoctadecanoyl-[acyl-carrier protein] <=> (2E)-Octadecenoyl-[acp]. (3R)-3-Hydroxyoctadecanoyl-[acyl-carrier protein] <=> (2E)-Octadecenoyl-[acp] + H2O (R07764, EC 2.3.1.-, 4.2.1.-). Catalysed by 3-hydroxyacyl-[acyl-carrier-protein] dehydratase: fabZ.
* (2E)-Octadecenoyl-[acp] <=> Octadecanoyl-[acyl-carrier protein]. (2E)-Octadecenoyl-[acp] + NADH + H+ <=> Octadecanoyl-[acyl-carrier protein] + NAD+ (R07765, EC 1.3.1.9). Catalysed by enoyl-[acyl-carrier protein] reductase I: fabI, BURPS668_A1065.
* Retinol <=> Retinal. Retinol + NAD+ <=> Retinal + NADH + H+ (R02124, EC 1.1.1.1). Catalysed by S-(hydroxymethyl)glutathione dehydrogenase / alcohol dehydrogenase: BURPS668_0862; alcohol dehydrogenase, propanol-preferring: BURPS668_A2748, BURPS668_A2784.
* CoA <=> Acyl-carrier protein. CoA + Apo-[acyl-carrier protein] <=> Adenosine 3',5'-bisphosphate + Acyl-carrier protein (R01625, EC 2.7.8.7, 2.7.8.-). Catalysed by holo-[acyl-carrier protein] synthase: acpS (BURPS668_2775); 4'-phosphopantetheinyl transferase: BURPS668_2669, BURPS668_A3182.
* Acetoacetyl-CoA <=> Acetoacetate. Succinyl-CoA + Acetoacetate <=> Succinate + Acetoacetyl-CoA (R00410, EC 2.8.3.5). Catalysed by 3-oxoacid CoA-transferase subunit A: BURPS668_1699; 3-oxoacid CoA-transferase subunit B: BURPS668_1700.
* (S)-3-Hydroxybutanoyl-CoA <=> (R)-3-Hydroxybutanoyl-CoA (R03276, EC 5.1.2.3). Catalysed by 3-hydroxyacyl-CoA dehydrogenase / enoyl-CoA hydratase / 3-hydroxybutyryl-CoA epimerase: BURPS668_0075.
* (R)-3-Hydroxybutanoyl-CoA <=> Poly-beta-hydroxybutyrate. n (R)-3-Hydroxybutanoyl-CoA <=> Poly-beta-hydroxybutyrate + n CoA (R04254, EC 2.3.1.304). Catalysed by poly[(R)-3-hydroxyalkanoate] polymerase subunit PhaC: phbC (BURPS668_2166), phbC (BURPS668_A2797).
* Poly-beta-hydroxybutyrate <=> (R)-3-((R)-3-Hydroxybutanoyloxy)butanoate. Poly-beta-hydroxybutyrate + H2O <=> Poly[(R)-3-hydroxybutanoate]x + (R)-3-((R)-3-Hydroxybutanoyloxy)butanoate (R05118, EC 3.1.1.75). Catalysed by poly(3-hydroxybutyrate) depolymerase: phaZ (BURPS668_1178), BURPS668_1547.
* (R)-3-((R)-3-Hydroxybutanoyloxy)butanoate <=> (R)-3-Hydroxybutanoate. (R)-3-((R)-3-Hydroxybutanoyloxy)butanoate + H2O <=> 2 (R)-3-Hydroxybutanoate (R00048, EC 3.1.1.22). Catalysed by hydroxybutyrate-dimer hydrolase: BURPS668_3147.
* Crotonoyl-CoA <=> Butanoyl-CoA. Butanoyl-CoA + NAD+ <=> Crotonoyl-CoA + NADH + H+ (R01171, EC 1.3.1.44). Catalysed by enoyl-[acyl-carrier protein] reductase / trans-2-enoyl-CoA reductase (NAD+): BURPS668_1626.
* 3-Oxopropanoate <=> beta-Alanine. L-Alanine + 3-Oxopropanoate <=> Pyruvate + beta-Alanine (R00907, EC 2.6.1.18). Catalysed by beta-alanine--pyruvate transaminase: aptA (BURPS668_3065), BURPS668_A1096.
* 3-Oxopropanoate <=> beta-Alanine. beta-Alanine + 2-Oxoglutarate <=> 3-Oxopropanoate + L-Glutamate (R00908, EC 2.6.1.19). Catalysed by 4-aminobutyrate aminotransferase: gabT.
* Propanoyl-CoA <=> Propanoyl phosphate. Propanoyl-CoA + Orthophosphate <=> Propanoyl phosphate + CoA (R00921, EC 2.3.1.8). Catalysed by phosphate acetyltransferase: BURPS668_A2798.
* Propanoyl-CoA <=> 2-Methylacetoacetyl-CoA. Propanoyl-CoA + Acetyl-CoA <=> CoA + 2-Methylacetoacetyl-CoA (R00927, EC 2.3.1.16). Catalysed by acetyl-CoA acyltransferase: BURPS668_0682.
* Propanoyl-CoA <=> Enzyme N6-(S-propyldihydrolipoyl)lysine. Propanoyl-CoA + Enzyme N6-(dihydrolipoyl)lysine <=> CoA + Enzyme N6-(S-propyldihydrolipoyl)lysine (R10998, EC 2.3.1.168). Catalysed by 2-oxoisovalerate dehydrogenase E2 component (dihydrolipoyl transacylase): BURPS668_A3191.
* 2,5-Dichloro-4-oxohex-2-enedioate <=> 2,5-Dichloro-carboxymethylenebut-2-en-4-olide. 2,5-Dichloro-carboxymethylenebut-2-en-4-olide + H2O <=> 2,5-Dichloro-4-oxohex-2-enedioate (R06835, EC 3.1.1.45). Catalysed by carboxymethylenebutenolidase: BURPS668_3834, BURPS668_A2540.
* L-Glutamate <=> L-Glutamine. L-Glutamine + H2O <=> L-Glutamate + Ammonia (R00256, EC 3.5.1.2, 6.3.5.5). Catalysed by glutaminase: BURPS668_A0934; carbamoyl-phosphate synthase large subunit: carB; carbamoyl-phosphate synthase small subunit: carA.
* L-Glutamate <=> D-Glutamate (R00260, EC 5.1.1.3). Catalysed by glutamate racemase: murI (BURPS668_A0621).
* 2-Oxoglutarate <=> L-Glutamate. 2 L-Glutamate + NADP+ <=> L-Glutamine + 2-Oxoglutarate + NADPH + H+ (R00114, EC 1.4.1.13). Catalysed by glutamate synthase (NADPH) large chain: gltB; glutamate synthase (NADPH) small chain: gltD.
* L-Glutamate <=> (S)-1-Pyrroline-5-carboxylate. (S)-1-Pyrroline-5-carboxylate + NAD+ + 2 H2O <=> L-Glutamate + NADH + H+ (R00707, EC 1.2.1.88). Catalysed by RHH-type transcriptional regulator, proline utilization regulon repressor / proline dehydrogenase / delta 1-pyrroline-5-carboxylate dehydrogenase: putA.
* 2-Oxoglutarate <=> L-Glutamate. L-Glutamate + NAD+ + H2O <=> 2-Oxoglutarate + Ammonia + NADH + H+ (R00243, EC 1.4.1.3). Catalysed by glutamate dehydrogenase (NAD(P)+): BURPS668_3397.
* Glyoxylate <=> 2-Hydroxy-3-oxopropanoate. 2 Glyoxylate <=> 2-Hydroxy-3-oxopropanoate + CO2 (R00013, EC 4.1.1.47). Catalysed by tartronate-semialdehyde synthase: gcl (BURPS668_2259).
* 2-Hydroxy-3-oxopropanoate <=> 2-Dehydro-3-deoxy-D-glucarate. 2-Hydroxy-3-oxopropanoate + Pyruvate <=> 2-Dehydro-3-deoxy-D-glucarate (R03277, EC 4.1.2.20). Catalysed by 2-dehydro-3-deoxyglucarate aldolase: BURPS668_0164.
